# Triacylglycerol Metabolism TG(10:0/16:0/30:0) (SMP0007001, PW007859)

Organism: Saccharomyces cerevisiae
Category: Metabolite Pathway / Metabolic

## Summary
A triglyceride (TG, triacylglycerol, TAG, or triacylglyceride) is an ester derived from glycerol and three fatty acids. The biosynthesis of triacylglycerol is localized to the endoplasmic reticulum membrane and starts with glycerol 3-phosphate reacting with acyl-CoA through a glycerol-3-phosphate O-acyltransferase resulting in the release of lysophosphatidic acid (LPA). This, in turn, reacts with an acyl-CoA through a lipase complex resulting in the release of CoA and phosphatidic acid. Phosphatidic acid reacts with water through a phosphatidic acid phosphohydrolase 1 resulting in the release of a phosphate and a diacylglycerol. This reaction can be reversed through a CTP-dependent diacylglycerol kinase. The diacylglycerol reacts in the endoplasmic reticulum with an acyl-CoA through a diacylglycerol O-acyltransferase resulting in the release of coenzyme A and a triacylglycerol. Triacylglycerol metabolism begins with a reaction with water through lipase resulting in the release of a fatty acid, hydrogen ion, and a diacylglycerol. Diacylglycerol then reacts with a lipase 3 resulting in the release of a fatty acid and a monoacylglycerol. Monoacylglycerol reacts with monoglyceride lipase resulting in the release of a fatty acid in glycerol.

## Steps
1. long-chain fatty acyl-CoA + Glycerol 3-phosphate => Coenzyme A + LPA(10:0/0:0); catalyst: Glycerol-3-phosphate O-acyltransferase (GPT2, SCT1); EC 2.3.1.15,2.3.1.42
2. LPA(10:0/0:0) + long-chain fatty acyl-CoA => Coenzyme A + PA(10:0/16:0); catalyst: oleoyl-CoA: lysophosphatidate acyltransferase (LOA1, ALE1, TGL4, SLC1, TGL5); EC 2.3.1.23,2.3.1.51
3. Water + PA(10:0/16:0) => DG(10:0/30:0/0:0) + Phosphate; catalyst: Phosphatidic acid phosphohydrolase 1 (PAH1); EC 3.1.3.4
4. DG(10:0/30:0/0:0) + long-chain fatty acyl-CoA => Coenzyme A + TG(10:0/16:0/30:0); catalyst: Diacylglycerol O-acyltransferase 1 (DGA1); EC 2.3.1.20,2.3.1.22
5. Water + TG(10:0/16:0/30:0) => DG(10:0/30:0/0:0) + Hydrogen Ion + Fatty Acid; catalyst: triacylglycerol lipase complex (TGL3, TGL4, TGL5, TGL1, TGL2); EC 3.1.1.13
6. Water + DG(10:0/30:0/0:0) => Palmitic acid + Hydrogen Ion + MG(16:0/0:0/0:0); catalyst: Lipase 3 (TGL3); EC 3.1.1.3
7. Water + MG(16:0/0:0/0:0) => Glycerol + Palmitic acid + Hydrogen Ion; catalyst: Monoglyceride lipase (YJU3); EC 3.1.1.23
8. DG(10:0/30:0/0:0) + MG(16:0/0:0/0:0) => TG(10:0/16:0/30:0)
9. Cytidine triphosphate + DG(10:0/30:0/0:0) => CDP + PA(10:0/16:0) + Hydrogen Ion; catalyst: CTP-dependent diacylglycerol kinase 1 (DGK1); EC 2.7.1.174
10. long-chain fatty acyl-CoA + Glycerol 3-phosphate => Coenzyme A + LPA(10:0/0:0); catalyst: glycerol-3-phosphate O-acyltransferase / dihydroxyacetone phosphate acyltransferase (GPT2); EC 2.3.1.15,2.3.1.42

## Proteins
Lipase 3 (TGL3, P40308); Lipase 2 (TGL2, P54857); Lipase 5 (TGL5, Q12043); Lipase 4 (TGL4, P36165); Diacylglycerol O-acyltransferase 1 (DGA1, Q08650); Sterol esterase TGL1 (TGL1, P34163); Monoglyceride lipase (YJU3, P28321); Glycerol-3-phosphate O-acyltransferase 2 (GPT2, P36148); Glycerol-3-phosphate O-acyltransferase 1 (SCT1, P32784); acyl-CoA:lyso-phospholipid acyltransferase (ALE1, Q08548); Probable 1-acyl-sn-glycerol-3-phosphate acyltransferase (SLC1, P33333); Lysophosphatidic acid:oleoyl-CoA acyltransferase 1 (LOA1, Q06508); glycerol-3-phosphate O-acyltransferase / dihydroxyacetone phosphate acyltransferase (GPT2, P36148); CTP-dependent diacylglycerol kinase 1 (DGK1, Q12382); Phosphatidic acid phosphohydrolase 1 (PAH1, P32567)

## Metabolites
CDP; Coenzyme A; Cytidine triphosphate; DG(10:0/30:0/0:0); Fatty Acid; Glycerol; Glycerol 3-phosphate; Hydrogen Ion; LPA(10:0/0:0); MG(16:0/0:0/0:0); PA(10:0/16:0); Palmitic acid; Phosphate; TG(10:0/16:0/30:0); Water; long-chain fatty acyl-CoA

## References
PMID 10515935, PMID 16916618, PMID 16267052, PMID 22345606, PMID 11544256, PMID 8196765, PMID 24374639, PMID 7608137, PMID 1332308, PMID 9169874, PMID 8972579, PMID 8203164, PMID 8408076, PMID 9169867